One subsystem of AGORA2 Streptococcus agalactiae GB00206, a genome-scale metabolic model of Streptococcus agalactiae GB00206, version 2.01: 6 reactions and 6 genes.

reaction | equation | compartment | EC | gene rule | PMID
Pyridoxine biosynthesis glutamine amidotransferase | Glyceraldehyde 3-phosphate + L-glutamine + D-ribulose 5-phosphate(2-) → L-glutamate + 3 H2O + H+ + phosphate + Pyridoxal 5-phosphate | cytosol | 2.4.2.- | - | -
O-Phospho-4-hydroxy-L-threonine:2-oxoglutarate aminotransferase | L-glutamate + 2-Oxo-3-hydroxy-4-phosphobutanoate ⇌ 2-Oxoglutarate + O-Phospho-4-hydroxy-L-threonine | cytosol | 2.6.1.52 | 1154907.3.1172.peg | -
4-Hydroxy-L-threonine synthase | H2O + O-Phospho-4-hydroxy-L-threonine → 4-Hydroxy-L-threonine + phosphate | cytosol | 4.2.3.1 | WP_001029133.1 or SAG0316_RS119010 | -
Pyridoxamine Kinase | ATP + Pyridoxamine → ADP + H+ + Pyridoxamine 5-phosphate | cytosol | 2.7.1.35 | SAG0316_RS120275 or WP_001220331.1 | -
Pyridoxal Kinase | ATP + Pyridoxal → ADP + H+ + Pyridoxal 5-phosphate | cytosol | 2.7.1.35 | 1154907.3.1899_12.peg | -
Pyridoxine Kinase | ATP + Pyridoxine → ADP + H+ + Pyridoxine 5-phosphate | cytosol | 2.7.1.35 | SAG0316_RS120275 or WP_001220331.1 | -

Genes: WP_001029133.1, SAG0316_RS119010, 1154907.3.1172.peg, SAG0316_RS120275, WP_001220331.1, 1154907.3.1899_12.peg

Subsystem: Vitamin B6 metabolism